A KEGG organism pathway
Organism: Acinetobacter nosocomialis (Prokaryotes > Bacteria > other Gammaproteobacteria > Acinetobacter) (part 1 of 2)
Derived from the reference map by orthology, which does not show that the pathway is active here.

Reaction sequence 1
1. L-Glutamate => L-Glutamyl-tRNA(Glu). tRNA(Glu) + L-Glutamate + ATP <=> L-Glutamyl-tRNA(Glu) + Diphosphate + AMP (R05578, EC 6.1.1.17). Catalysed by glutamyl-tRNA synthetase: RR32_01545.
2. L-Glutamyl-tRNA(Glu) => (S)-4-Amino-5-oxopentanoate. L-Glutamyl-tRNA(Glu) + NADPH + H+ <=> (S)-4-Amino-5-oxopentanoate + tRNA(Glu) + NADP+ (R04109, EC 1.2.1.70). Catalysed by glutamyl-tRNA reductase: RR32_14010.
3. (S)-4-Amino-5-oxopentanoate => 5-Aminolevulinate. 5-Aminolevulinate <=> (S)-4-Amino-5-oxopentanoate (R02272, EC 5.4.3.8). Catalysed by glutamate-1-semialdehyde 2,1-aminomutase: RR32_05300.
4. 5-Aminolevulinate => Porphobilinogen. 2 5-Aminolevulinate <=> Porphobilinogen + 2 H2O (R00036, EC 4.2.1.24). Catalysed by porphobilinogen synthase: RR32_13675.
5. Porphobilinogen => Hydroxymethylbilane. 4 Porphobilinogen + H2O <=> Hydroxymethylbilane + 4 Ammonia (R00084, EC 2.5.1.61). Catalysed by hydroxymethylbilane synthase: RR32_16755.
6. Hydroxymethylbilane => Uroporphyrinogen III. Hydroxymethylbilane <=> Uroporphyrinogen III + H2O (R03165, EC 4.2.1.75). Catalysed by uroporphyrinogen-III synthase: RR32_16750.
7. Uroporphyrinogen III => Coproporphyrinogen III. Uroporphyrinogen III <=> Coproporphyrinogen III + 4 CO2 (R03197, EC 4.1.1.37). Catalysed by uroporphyrinogen decarboxylase: RR32_05570.
8. Coproporphyrinogen III => Protoporphyrinogen IX. Coproporphyrinogen III + Oxygen <=> Protoporphyrinogen IX + 2 CO2 + 2 H2O (R03220, EC 1.3.3.3). Catalysed by coproporphyrinogen III oxidase: RR32_02040.
9. Protoporphyrinogen IX => Protoporphyrin. Protoporphyrinogen IX + 3 Acceptor <=> Protoporphyrin + 3 Reduced acceptor (R12605, EC 1.3.99.-). Catalysed by protoporphyrinogen IX oxidase: RR32_13895.
10. Protoporphyrin => Heme. Protoporphyrin + Fe2+ <=> Heme + 2 H+ (R00310, EC 4.98.1.1). Catalysed by protoporphyrin/coproporphyrin ferrochelatase: RR32_16155.

Reaction sequence 2
1. Malonyl-[acyl-carrier protein] => Malonyl-[acp] methyl ester. S-Adenosyl-L-methionine + Malonyl-[acyl-carrier protein] <=> S-Adenosyl-L-homocysteine + Malonyl-[acp] methyl ester (R09543, EC 2.1.1.197). Catalysed by malonyl-CoA O-methyltransferase: RR32_14155.
2. Malonyl-[acp] methyl ester => 3-Ketoglutaryl-[acp] methyl ester. Malonyl-[acp] methyl ester + Malonyl-[acyl-carrier protein] <=> 3-Ketoglutaryl-[acp] methyl ester + CO2 + Acyl-carrier protein (R10115, EC 2.3.1.41). Catalysed by 3-oxoacyl-[acyl-carrier-protein] synthase I: RR32_13890, RR32_17625.
3. 3-Ketoglutaryl-[acp] methyl ester => 3-Hydroxyglutaryl-[acp] methyl ester. 3-Ketoglutaryl-[acp] methyl ester + NADPH + H+ <=> 3-Hydroxyglutaryl-[acp] methyl ester + NADP+ (R10116, EC 1.1.1.100). Catalysed by 3-oxoacyl-[acyl-carrier protein] reductase: fabG (RR32_07605), RR32_08555, RR32_10870, RR32_11895, RR32_14105.
4. 3-Hydroxyglutaryl-[acp] methyl ester => Enoylglutaryl-[acp] methyl ester. 3-Hydroxyglutaryl-[acp] methyl ester <=> Enoylglutaryl-[acp] methyl ester + H2O (R10117, EC 4.2.1.59). Catalysed by 3-hydroxyacyl-[acyl-carrier-protein] dehydratase: RR32_07985.
5. Enoylglutaryl-[acp] methyl ester => Glutaryl-[acp] methyl ester. Enoylglutaryl-[acp] methyl ester + NADPH + H+ <=> Glutaryl-[acp] methyl ester + NADP+ (R10118, EC 1.3.1.10). Catalysed by enoyl-[acyl-carrier protein] reductase I: RR32_15475.
6. Glutaryl-[acp] methyl ester => 3-Ketopimeloyl-[acp] methyl ester. Glutaryl-[acp] methyl ester + Malonyl-[acyl-carrier protein] <=> 3-Ketopimeloyl-[acp] methyl ester + CO2 + Acyl-carrier protein (R10119, EC 2.3.1.41). Catalysed by 3-oxoacyl-[acyl-carrier-protein] synthase I: RR32_13890, RR32_17625.
7. 3-Ketopimeloyl-[acp] methyl ester => 3-Hydroxypimeloyl-[acp] methyl ester. 3-Ketopimeloyl-[acp] methyl ester + NADPH + H+ <=> 3-Hydroxypimeloyl-[acp] methyl ester + NADP+ (R10120, EC 1.1.1.100). Catalysed by 3-oxoacyl-[acyl-carrier protein] reductase: fabG, RR32_08555, RR32_10870, RR32_11895, RR32_14105.
8. 3-Hydroxypimeloyl-[acp] methyl ester => Enoylpimeloyl-[acp] methyl ester. 3-Hydroxypimeloyl-[acp] methyl ester <=> Enoylpimeloyl-[acp] methyl ester + H2O (R10121, EC 4.2.1.59). Catalysed by 3-hydroxyacyl-[acyl-carrier-protein] dehydratase: RR32_07985.
9. Enoylpimeloyl-[acp] methyl ester => Pimeloyl-[acyl-carrier protein] methyl ester. Enoylpimeloyl-[acp] methyl ester + NADPH + H+ <=> Pimeloyl-[acyl-carrier protein] methyl ester + NADP+ (R10122, EC 1.3.1.10). Catalysed by enoyl-[acyl-carrier protein] reductase I: RR32_15475.
10. Pimeloyl-[acyl-carrier protein] methyl ester => Pimeloyl-[acyl-carrier protein]. Pimeloyl-[acyl-carrier protein] methyl ester + H2O <=> Pimeloyl-[acyl-carrier protein] + Methanol (R09725, EC 3.1.1.85). Catalysed by pimeloyl-[acyl-carrier protein] methyl ester esterase: RR32_14170.

Reaction sequence 3
1. L-Glutamyl-tRNA(Glu) => (S)-4-Amino-5-oxopentanoate. Reaction R04109 (RR32_14010), as in step 2 of reaction sequence 1.
2. (S)-4-Amino-5-oxopentanoate => 5-Aminolevulinate. Reaction R02272 (RR32_05300), as in step 3 of reaction sequence 1.
3. 5-Aminolevulinate => Porphobilinogen. Reaction R00036 (RR32_13675), as in step 4 of reaction sequence 1.
4. Porphobilinogen => Hydroxymethylbilane. Reaction R00084 (RR32_16755), as in step 5 of reaction sequence 1.
5. Hydroxymethylbilane => Uroporphyrinogen III. Reaction R03165 (RR32_16750), as in step 6 of reaction sequence 1.
6. Uroporphyrinogen III => Precorrin 2. 2 S-Adenosyl-L-methionine + Uroporphyrinogen III <=> 2 S-Adenosyl-L-homocysteine + Precorrin 2 (R03194, EC 2.1.1.107). Catalysed by uroporphyrin-III C-methyltransferase / precorrin-2 dehydrogenase / sirohydrochlorin ferrochelatase: RR32_03865.
7. Precorrin 2 => Sirohydrochlorin. Precorrin 2 + NAD+ <=> Sirohydrochlorin + NADH + H+ (R03947, EC 1.3.1.76). Catalysed by uroporphyrin-III C-methyltransferase / precorrin-2 dehydrogenase / sirohydrochlorin ferrochelatase: RR32_03865.
8. Sirohydrochlorin => Siroheme. Siroheme + 2 H+ <=> Fe2+ + Sirohydrochlorin (R02864, EC 4.99.1.4). Catalysed by uroporphyrin-III C-methyltransferase / precorrin-2 dehydrogenase / sirohydrochlorin ferrochelatase: RR32_03865.

Reaction sequence 4 (genes listed for only part of it)
1. GTP => Formamidopyrimidine nucleoside triphosphate. GTP + H2O <=> Formamidopyrimidine nucleoside triphosphate (R00428, EC 3.5.4.16). Catalysed by GTP cyclohydrolase IA: RR32_05595.
2. Formamidopyrimidine nucleoside triphosphate => 2,5-Diaminopyrimidine nucleoside triphosphate. Formamidopyrimidine nucleoside triphosphate + H2O <=> 2,5-Diaminopyrimidine nucleoside triphosphate + Formate (R05046, EC 3.5.4.16). Catalysed by GTP cyclohydrolase IA: RR32_05595.
3. 2,5-Diaminopyrimidine nucleoside triphosphate <=> 2,5-Diamino-6-(5'-triphosphoryl-3',4'-trihydroxy-2'-oxopentyl)-amino-4-oxopyrimidine (R05048, EC 3.5.4.16). Catalysed by GTP cyclohydrolase IA: RR32_05595.
4. 2,5-Diamino-6-(5'-triphosphoryl-3',4'-trihydroxy-2'-oxopentyl)-amino-4-oxopyrimidine => 7,8-Dihydroneopterin 3'-triphosphate. 7,8-Dihydroneopterin 3'-triphosphate + H2O <=> 2,5-Diamino-6-(5'-triphosphoryl-3',4'-trihydroxy-2'-oxopentyl)-amino-4-oxopyrimidine (R04639, EC 3.5.4.16). Catalysed by GTP cyclohydrolase IA: RR32_05595.
5. 7,8-Dihydroneopterin 3'-triphosphate => Dihydroneopterin phosphate. Reaction R04638. No gene is listed for this step.
6. Dihydroneopterin phosphate => 7,8-Dihydroneopterin. Reaction R04621. No gene is listed for this step.
- Alternative to steps 5-6: 7,8-Dihydroneopterin 3'-triphosphate => 7,8-Dihydroneopterin. 7,8-Dihydroneopterin 3'-triphosphate + 3 H2O <=> 7,8-Dihydroneopterin + 3 Orthophosphate (R04620, EC 3.1.3.1). Catalysed by alkaline phosphatase: RR32_18415; alkaline phosphatase D: RR32_04125.
7. 7,8-Dihydroneopterin => 6-(Hydroxymethyl)-7,8-dihydropterin. 7,8-Dihydroneopterin <=> Glycolaldehyde + 6-(Hydroxymethyl)-7,8-dihydropterin (R03504, EC 4.1.2.25). Catalysed by 7,8-dihydroneopterin aldolase/epimerase/oxygenase: RR32_07130.
8. 6-(Hydroxymethyl)-7,8-dihydropterin => 6-Hydroxymethyl-7,8-dihydropterin diphosphate. ATP + 6-(Hydroxymethyl)-7,8-dihydropterin <=> AMP + 6-Hydroxymethyl-7,8-dihydropterin diphosphate (R03503, EC 2.7.6.3). Catalysed by 2-amino-4-hydroxy-6-hydroxymethyldihydropteridine diphosphokinase: RR32_07135, RR32_15140.
9. From the product of step 7: 6-(Hydroxymethyl)-7,8-dihydropterin => Dihydropteroate. 6-(Hydroxymethyl)-7,8-dihydropterin + 4-Aminobenzoate <=> Dihydropteroate + H2O (R03066, EC 2.5.1.15). Catalysed by dihydropteroate synthase: folP (RR32_04105).
10. From the product of step 8: 6-Hydroxymethyl-7,8-dihydropterin diphosphate => Dihydropteroate. 6-Hydroxymethyl-7,8-dihydropterin diphosphate + 4-Aminobenzoate <=> Diphosphate + Dihydropteroate (R03067, EC 2.5.1.15). Catalysed by dihydropteroate synthase: folP.
11. Dihydropteroate => Dihydrofolate. ATP + Dihydropteroate + L-Glutamate <=> ADP + Orthophosphate + Dihydrofolate (R02237, EC 6.3.2.12, 6.3.2.17). Catalysed by dihydrofolate synthase / folylpolyglutamate synthase: RR32_03050.
12. Dihydrofolate <=> Tetrahydrofolate. Tetrahydrofolate + NAD+ <=> Dihydrofolate + NADH + H+ (R00936, EC 1.5.1.3). Catalysed by dihydrofolate reductase: RR32_15755. Alternatively: Tetrahydrofolate + NADP+ <=> Dihydrofolate + NADPH + H+ (R00939, EC 1.5.1.3). Catalysed by dihydrofolate reductase: RR32_15755.

Reaction sequence 5
1. UMP <=> UDP. ATP + UMP <=> ADP + UDP (R00158, EC 2.7.4.22). Catalysed by uridylate kinase: RR32_07940.
2. UDP <=> UTP. ATP + UDP <=> ADP + UTP (R00156, EC 2.7.4.6). Catalysed by nucleoside-diphosphate kinase: RR32_15555.
3. UTP => CTP. ATP + UTP + Ammonia <=> ADP + Orthophosphate + CTP (R00571, EC 6.3.4.2). Catalysed by CTP synthase: pyrG (RR32_08360). Alternatively: ATP + UTP + L-Glutamine + H2O <=> ADP + Orthophosphate + CTP + L-Glutamate (R00573, EC 6.3.4.2). Catalysed by CTP synthase: pyrG.
4. CTP <=> CDP. ATP + CDP <=> ADP + CTP (R00570, EC 2.7.4.6). Catalysed by nucleoside-diphosphate kinase: RR32_15555.

Reaction sequence 6
1. Pantothenate => D-4'-Phosphopantothenate. ATP + Pantothenate <=> ADP + D-4'-Phosphopantothenate (R03018, EC 2.7.1.33). Catalysed by type III pantothenate kinase: RR32_14225.
2. D-4'-Phosphopantothenate => (R)-4'-Phosphopantothenoyl-L-cysteine. CTP + D-4'-Phosphopantothenate + L-Cysteine <=> CMP + Diphosphate + (R)-4'-Phosphopantothenoyl-L-cysteine (R04231, EC 6.3.2.5). Catalysed by phosphopantothenoylcysteine decarboxylase / phosphopantothenate---cysteine ligase: RR32_02815.
3. (R)-4'-Phosphopantothenoyl-L-cysteine => Pantetheine 4'-phosphate. (R)-4'-Phosphopantothenoyl-L-cysteine <=> Pantetheine 4'-phosphate + CO2 (R03269, EC 4.1.1.36). Catalysed by phosphopantothenoylcysteine decarboxylase / phosphopantothenate---cysteine ligase: RR32_02815.
4. Pantetheine 4'-phosphate => Dephospho-CoA. ATP + Pantetheine 4'-phosphate <=> Diphosphate + Dephospho-CoA (R03035, EC 2.7.7.3). Catalysed by pantetheine-phosphate adenylyltransferase: RR32_13975.
5. Dephospho-CoA => CoA. ATP + Dephospho-CoA <=> ADP + CoA (R00130, EC 2.7.1.24). Catalysed by dephospho-CoA kinase: RR32_16445.

Reaction sequence 7
1. Pimeloyl-[acyl-carrier protein] => 8-Amino-7-oxononanoate. Pimeloyl-[acyl-carrier protein] + L-Alanine <=> 8-Amino-7-oxononanoate + Acyl-carrier protein + CO2 (R10124, EC 2.3.1.47). Catalysed by 8-amino-7-oxononanoate synthase: RR32_14160.
2. New starting compound: Pimeloyl-CoA => 8-Amino-7-oxononanoate. Pimeloyl-CoA + L-Alanine <=> 8-Amino-7-oxononanoate + CoA + CO2 (R03210, EC 2.3.1.47). Catalysed by 8-amino-7-oxononanoate synthase: RR32_14160.
3. 8-Amino-7-oxononanoate => 7,8-Diaminononanoate. S-Adenosyl-L-methionine + 8-Amino-7-oxononanoate <=> S-Adenosyl-4-methylthio-2-oxobutanoate + 7,8-Diaminononanoate (R03231, EC 2.6.1.62). Catalysed by adenosylmethionine---8-amino-7-oxononanoate aminotransferase: RR32_14165.
4. 7,8-Diaminononanoate => Dethiobiotin. ATP + 7,8-Diaminononanoate + CO2 <=> ADP + Orthophosphate + Dethiobiotin (R03182, EC 6.3.3.3). Catalysed by dethiobiotin synthetase: RR32_14150.
5. Dethiobiotin => Biotin. Dethiobiotin + Sulfur donor + 2 S-Adenosyl-L-methionine + 2 e- + 2 H+ <=> Biotin + 2 L-Methionine + 2 5'-Deoxyadenosine (R01078, EC 2.8.1.6). Catalysed by biotin synthase: RR32_10340.

Reaction sequence 8
1. IMP => N6-(1,2-Dicarboxyethyl)-AMP. GTP + IMP + L-Aspartate <=> GDP + Orthophosphate + N6-(1,2-Dicarboxyethyl)-AMP (R01135, EC 6.3.4.4). Catalysed by adenylosuccinate synthase: RR32_12430.
2. N6-(1,2-Dicarboxyethyl)-AMP => AMP. N6-(1,2-Dicarboxyethyl)-AMP <=> Fumarate + AMP (R01083, EC 4.3.2.2). Catalysed by adenylosuccinate lyase: RR32_05425.
3. AMP => ADP. ATP + AMP <=> 2 ADP (R00127, EC 2.7.4.3). Catalysed by adenylate kinase: RR32_13040.
4. ADP => ATP. ATP + NDP <=> ADP + Nucleoside triphosphate (R00331, EC 2.7.4.6). Catalysed by nucleoside-diphosphate kinase: RR32_15555.

Reaction sequence 9
1. Octanoyl-[acp] => [Lipoyl-carrier protein E2]-N6-octanoyl-L-lysine. Octanoyl-[acp] + Lipoyl-carrier protein E2 <=> [Lipoyl-carrier protein E2]-N6-octanoyl-L-lysine + Acyl-carrier protein (R12427, EC 2.3.1.181). Catalysed by lipoyl(octanoyl) transferase: RR32_03900.
2. [Lipoyl-carrier protein E2]-N6-octanoyl-L-lysine => Enzyme N6-(dihydrolipoyl)lysine. [Lipoyl-carrier protein E2]-N6-octanoyl-L-lysine + [Fe-S] cluster scaffold protein carrying a [4Fe-4S]2+ cluster + 2 S-Adenosyl-L-methionine + 2 Reduced [2Fe-2S] ferredoxin + 8 H+ <=> Enzyme N6-(dihydrolipoyl)lysine + [Fe-S] cluster scaffold protein + 2 Hydrogen sulfide + 4 Fe2+ + 2 L-Methionine + 2 5'-Deoxyadenosine + 2 Oxidized [2Fe-2S] ferredoxin (R12423, EC 2.8.1.8). Catalysed by lipoyl synthase: RR32_05760.
3. From the substrate of step 1: Octanoyl-[acp] => [Glycine cleavage system H]-N6-octanoyl-L-lysine. Octanoyl-[acp] + Glycine cleavage system H <=> [Glycine cleavage system H]-N6-octanoyl-L-lysine + Acyl-carrier protein (R12428, EC 2.3.1.181). Catalysed by lipoyl(octanoyl) transferase: RR32_03900.
4. [Glycine cleavage system H]-N6-octanoyl-L-lysine => Dihydrolipoylprotein. [Glycine cleavage system H]-N6-octanoyl-L-lysine + [Fe-S] cluster scaffold protein carrying a [4Fe-4S]2+ cluster + 2 S-Adenosyl-L-methionine + 2 Reduced [2Fe-2S] ferredoxin + 8 H+ <=> Dihydrolipoylprotein + [Fe-S] cluster scaffold protein + 2 Hydrogen sulfide + 4 Fe2+ + 2 L-Methionine + 2 5'-Deoxyadenosine + 2 Oxidized [2Fe-2S] ferredoxin (R12424, EC 2.8.1.8). Catalysed by lipoyl synthase: RR32_05760.

Reaction sequence 10
1. L-Glutamate => gamma-L-Glutamyl-L-cysteine. ATP + L-Glutamate + L-Cysteine <=> ADP + Orthophosphate + gamma-L-Glutamyl-L-cysteine (R00894, EC 6.3.2.2). Catalysed by glutamate---cysteine ligase: RR32_00565.
2. gamma-L-Glutamyl-L-cysteine => Glutathione. ATP + gamma-L-Glutamyl-L-cysteine + Glycine <=> ADP + Orthophosphate + Glutathione (R00497, EC 6.3.2.3). Catalysed by glutathione synthase: RR32_00735.

Reaction sequence 11 (genes listed for only part of it)
1. GTP => 2,5-Diamino-6-(5-phospho-D-ribosylamino)pyrimidin-4(3H)-one. GTP + 4 H2O <=> Formate + 2,5-Diamino-6-(5-phospho-D-ribosylamino)pyrimidin-4(3H)-one + 2 Orthophosphate (R00425, EC 3.5.4.25). Catalysed by GTP cyclohydrolase II: RR32_02045, RR32_12795; 3,4-dihydroxy 2-butanone 4-phosphate synthase / GTP cyclohydrolase II: RR32_00460.
2. 2,5-Diamino-6-(5-phospho-D-ribosylamino)pyrimidin-4(3H)-one => 5-Amino-6-(5'-phosphoribosylamino)uracil. 2,5-Diamino-6-(5-phospho-D-ribosylamino)pyrimidin-4(3H)-one + H2O <=> 5-Amino-6-(5'-phosphoribosylamino)uracil + Ammonia (R03459, EC 3.5.4.26). Catalysed by diaminohydroxyphosphoribosylaminopyrimidine deaminase / 5-amino-6-(5-phosphoribosylamino)uracil reductase: RR32_16945.
3. 5-Amino-6-(5'-phosphoribosylamino)uracil => 5-Amino-6-(5'-phospho-D-ribitylamino)uracil. 5-Amino-6-(5'-phospho-D-ribitylamino)uracil + NADP+ <=> 5-Amino-6-(5'-phosphoribosylamino)uracil + NADPH + H+ (R03458, EC 1.1.1.193). Catalysed by diaminohydroxyphosphoribosylaminopyrimidine deaminase / 5-amino-6-(5-phosphoribosylamino)uracil reductase: RR32_16945.
4. 5-Amino-6-(5'-phospho-D-ribitylamino)uracil => 5-Amino-6-(1-D-ribitylamino)uracil. Reaction R07280. No gene is listed for this step.
5. New starting compound: D-Ribulose 5-phosphate => L-3,4-Dihydroxybutan-2-one 4-phosphate. D-Ribulose 5-phosphate <=> L-3,4-Dihydroxybutan-2-one 4-phosphate + Formate (R07281, EC 4.1.99.12). Catalysed by 3,4-dihydroxy 2-butanone 4-phosphate synthase: RR32_14080; 3,4-dihydroxy 2-butanone 4-phosphate synthase / GTP cyclohydrolase II: RR32_00460.
6. 5-Amino-6-(1-D-ribitylamino)uracil + L-3,4-Dihydroxybutan-2-one 4-phosphate => 6,7-Dimethyl-8-(D-ribityl)lumazine. 5-Amino-6-(1-D-ribitylamino)uracil + L-3,4-Dihydroxybutan-2-one 4-phosphate <=> 6,7-Dimethyl-8-(D-ribityl)lumazine + 2 H2O + Orthophosphate (R04457, EC 2.5.1.78). Catalysed by 6,7-dimethyl-8-ribityllumazine synthase: ribH (RR32_00455).
7. 6,7-Dimethyl-8-(D-ribityl)lumazine => Riboflavin. 2 6,7-Dimethyl-8-(D-ribityl)lumazine <=> Riboflavin + 5-Amino-6-(1-D-ribitylamino)uracil (R00066, EC 2.5.1.9). Catalysed by riboflavin synthase: RR32_16935.
8. Riboflavin => FMN. ATP + Riboflavin <=> ADP + FMN (R00549, EC 2.7.1.26). Catalysed by riboflavin kinase / FMN adenylyltransferase: RR32_17935.
9. FMN => FAD. ATP + FMN <=> Diphosphate + FAD (R00161, EC 2.7.7.2). Catalysed by riboflavin kinase / FMN adenylyltransferase: RR32_17935.

Reaction sequence 12 (genes listed for only part of it)
1. Chorismate <=> 4-Hydroxybenzoate. 4-Hydroxybenzoate + Pyruvate <=> Chorismate (R01302, EC 4.1.3.40). Catalysed by chorismate lyase: RR32_05660.
2. 4-Hydroxybenzoate + all-trans-Polyprenyl diphosphate => 4-Hydroxy-3-polyprenylbenzoate. all-trans-Polyprenyl diphosphate + 4-Hydroxybenzoate <=> 4-Hydroxy-3-polyprenylbenzoate + Diphosphate (R05000, EC 2.5.1.39). Catalysed by 4-hydroxybenzoate polyprenyltransferase: ubiA (RR32_05665).
3. 4-Hydroxy-3-polyprenylbenzoate => 2-Polyprenylphenol. Reaction R04985. No gene is listed for this step.
4. 2-Polyprenylphenol => 2-Polyprenyl-6-hydroxyphenol. 2-Polyprenylphenol + NADPH + H+ + Oxygen <=> 2-Polyprenyl-6-hydroxyphenol + NADP+ + H2O (R08768, EC 1.14.13.240). Catalysed by 2-polyprenylphenol 6-hydroxylase: RR32_12915.
5. 2-Polyprenyl-6-hydroxyphenol => 2-Polyprenyl-6-methoxyphenol. 2-Polyprenyl-6-hydroxyphenol + S-Adenosyl-L-methionine <=> 2-Polyprenyl-6-methoxyphenol + S-Adenosyl-L-homocysteine (R08769, EC 2.1.1.222). Catalysed by 2-polyprenyl-6-hydroxyphenyl methylase / 3-demethylubiquinone-9 3-methyltransferase: RR32_17865.
6. 2-Polyprenyl-6-methoxyphenol => 2-Methoxy-6-all-trans-polyprenyl-1,4-benzoquinol. 2-Polyprenyl-6-methoxyphenol + Oxygen <=> 2-Methoxy-6-all-trans-polyprenyl-1,4-benzoquinol + H2O (R12658, EC 1.14.13.-). Catalysed by 2-octaprenyl-6-methoxyphenol hydroxylase: RR32_12920.
7. 2-Methoxy-6-all-trans-polyprenyl-1,4-benzoquinol => 5-Methoxy-2-methyl-3-(all-trans-polyprenyl)benzene-1,4-diol. S-Adenosyl-L-methionine + 2-Methoxy-6-all-trans-polyprenyl-1,4-benzoquinol <=> S-Adenosyl-L-homocysteine + 5-Methoxy-2-methyl-3-(all-trans-polyprenyl)benzene-1,4-diol (R09737, EC 2.1.1.201). Catalysed by demethylmenaquinone methyltransferase / 2-methoxy-6-polyprenyl-1,4-benzoquinol methylase: RR32_16310.

The pathway described above: Biosynthesis of cofactors - Acinetobacter nosocomialis
KEGG pathway ano01240
Class: Pathway map
